Base excision repair - Cellulomonas sp. ATA003
KEGG pathway cela03410
Organism: Cellulomonas sp. ATA003 (Prokaryotes > Bacteria > Actinomycetota > Cellulomonas)
Genes are placed on KEGG's reference pathway by orthology. The organism may not use every step.
Only part of this genome's gene assignments is listed here.
Class: Genetic Information Processing > Replication and repair

## Genes
* REH70_07225: deoxyribonuclease IV [K01151; EC 3.1.21.2]
* polA (REH70_07705): DNA polymerase I [K02335; EC 2.7.7.7]
